S. cerevisiae genome-scale model (behzadk/ParaGEM): Cytosolic fatty acid synthesis
Organism: Saccharomyces cerevisiae S288C
47 reactions and 6 genes.

1. malate synthase (DAL7_2)
   acetyl-CoA_C23H38N7O17P3S + glyoxylate_C2H2O3 => coenzyme A_C21H36N7O16P3S + malate_C4H6O5  (peroxisome)
   Genes: DAL7 [YIR031C] or MLS1 [YNL117W]

2. 3-hydroxyacyl-[acyl-carrier-protein] dehydrase (FAS1_7_1), EC 4.2.1.61
   NADPH_C21H30N7O17P3 + R-3-hydroxylhe 3-Keto-C22-CoA => 3-hydroxy-C22-CoA + NADP(+)_C21H28N7O17P3  (cytoplasm)
   Genes: FAS1 [YKL182W]

3. Enoyl-[acyl-carrier-protein] reductase [NADH] (FAS1_1_2), EC 1.3.1.9
   NADPH_C21H30N7O17P3 + trans-but-2-enoyl-[acp] <=> NADP(+)_C21H28N7O17P3 + butyryl-[acp]  (cytoplasm)
   Genes: FAS1 [YKL182W]

4. Enoyl-[acyl-carrier-protein] reductase [NADH] (FAS1_2_2), EC 1.3.1.9
   NADPH_C21H30N7O17P3 + trans-hex-2-enoyl-[acp] <=> NADP(+)_C21H28N7O17P3 + hexanoyl-[acp]  (cytoplasm)
   Genes: FAS1 [YKL182W]

5. Enoyl-[acyl-carrier-protein] reductase [NADH] (FAS1_3_2), EC 1.3.1.9
   NADPH_C21H30N7O17P3 + trans-oct-2-enoyl-[acp] <=> NADP(+)_C21H28N7O17P3 + octanoyl-[acp]  (cytoplasm)
   Genes: FAS1 [YKL182W]

6. Enoyl-[acyl-carrier-protein] reductase [NADH] (FAS1_4_2), EC 1.3.1.9
   NADPH_C21H30N7O17P3 + trans-dec-2-enoyl-[acp] <=> NADP(+)_C21H28N7O17P3 + decanoyl-[acp]  (cytoplasm)
   Genes: FAS1 [YKL182W]

7. Enoyl-[acyl-carrier-protein] reductase [NADH] (FAS1_5_2), EC 1.3.1.9
   NADPH_C21H30N7O17P3 + trans-dodec-2-enoyl-[acp] <=> NADP(+)_C21H28N7O17P3 + dodecanoyl-[acp]  (cytoplasm)
   Genes: FAS1 [YKL182W]

8. Enoyl-[acyl-carrier-protein] reductase [NADH] (FAS1_6_2), EC 1.3.1.9
   NADPH_C21H30N7O17P3 + trans-tetradec-2-enoyl-[acp] <=> NADP(+)_C21H28N7O17P3 + tetradecanoyl-[acp]  (cytoplasm)
   Genes: FAS1 [YKL182W]

9. Enoyl-[acyl-carrier-protein] reductase [NADH] (FAS1_7_2), EC 1.3.1.9
   NADPH_C21H30N7O17P3 + trans-hexadec-2-enoyl-[acp] <=> NADP(+)_C21H28N7O17P3 + hexadecanoyl-[acp]  (cytoplasm)
   Genes: FAS1 [YKL182W]

10. Enoyl-[acyl-carrier-protein] reductase [NADH] (FAS1_8_2), EC 1.3.1.9
   NADPH_C21H30N7O17P3 + trans-octadec-2-enoyl-[acp] <=> NADP(+)_C21H28N7O17P3 + stearoyl-[acp]  (cytoplasm)
   Genes: FAS1 [YKL182W]

11. 3-oxoacyl-[acyl-carrier-protein] reductase (FAS2_1_2), EC 1.1.1.100
   NADPH_C21H30N7O17P3 + acetoacetyl-[acp] <=> (R)-3-hydroxybutanoyl-[acp] + NADP(+)_C21H28N7O17P3  (cytoplasm)
   Genes: FAS2 [YPL231W]

12. 3-hydroxyacyl-[acyl-carrier-protein] dehydrase (FAS1_1_1), EC 4.2.1.61
   (R)-3-hydroxybutanoyl-[acp] => trans-but-2-enoyl-[acp]  (cytoplasm)
   Genes: FAS1 [YKL182W]

13. 3-oxoacyl-[acyl-carrier-protein] reductase (FAS2_2_2), EC 1.1.1.100
   3-oxohexanoyl-[acp] + NADPH_C21H30N7O17P3 <=> (R)-3-hydroxyhexanoyl-[acp] + NADP(+)_C21H28N7O17P3  (cytoplasm)
   Genes: FAS2 [YPL231W]

14. 3-hydroxyacyl-[acyl-carrier-protein] dehydrase (FAS1_2_1), EC 4.2.1.61
   (R)-3-hydroxyhexanoyl-[acp] => trans-hex-2-enoyl-[acp]  (cytoplasm)
   Genes: FAS1 [YKL182W]

15. 3-oxoacyl-[acyl-carrier-protein] reductase (FAS2_3_2), EC 1.1.1.100
   3-oxooctanoyl-[acp] + NADPH_C21H30N7O17P3 <=> (R)-3-hydroxyoctanoyl-[acp] + NADP(+)_C21H28N7O17P3  (cytoplasm)
   Genes: FAS2 [YPL231W]

16. 3-hydroxyacyl-[acyl-carrier-protein] dehydrase (FAS1_3_1), EC 4.2.1.61
   (R)-3-hydroxyoctanoyl-[acp] => trans-oct-2-enoyl-[acp]  (cytoplasm)
   Genes: FAS1 [YKL182W]

17. 3-oxoacyl-[acyl-carrier-protein] reductase (FAS2_4_2), EC 1.1.1.100
   3-oxodecanoyl-[acp] + NADPH_C21H30N7O17P3 <=> (R)-3-hydroxydecanoyl-[acp] + NADP(+)_C21H28N7O17P3  (cytoplasm)
   Genes: FAS2 [YPL231W]

18. 3-hydroxyacyl-[acyl-carrier-protein] dehydrase (FAS1_4_1), EC 4.2.1.61
   (R)-3-hydroxydecanoyl-[acp] => trans-dec-2-enoyl-[acp]  (cytoplasm)
   Genes: FAS1 [YKL182W]

19. 3-oxoacyl-[acyl-carrier-protein] reductase (FAS2_5_2), EC 1.1.1.100
   3-oxododecanoyl-[acp] + NADPH_C21H30N7O17P3 <=> (R)-3-hydroxydodecanoyl-[acp] + NADP(+)_C21H28N7O17P3  (cytoplasm)
   Genes: FAS2 [YPL231W]

20. 3-hydroxyacyl-[acyl-carrier-protein] dehydrase (FAS1_5_1), EC 4.2.1.61
   (R)-3-hydroxydodecanoyl-[acp] => trans-dodec-2-enoyl-[acp]  (cytoplasm)
   Genes: FAS1 [YKL182W]

21. 3-oxoacyl-[acyl-carrier-protein] reductase (FAS2_6_2), EC 1.1.1.100
   3-oxotetradecanoyl-[acp] + NADPH_C21H30N7O17P3 <=> (R)-3-hydroxytetradecanoyl-[acp] + NADP(+)_C21H28N7O17P3  (cytoplasm)
   Genes: FAS2 [YPL231W]

22. 3-hydroxyacyl-[acyl-carrier-protein] dehydrase (FAS1_6_1), EC 4.2.1.61
   (R)-3-hydroxytetradecanoyl-[acp] => trans-tetradec-2-enoyl-[acp]  (cytoplasm)
   Genes: FAS1 [YKL182W]

23. 3-oxoacyl-[acyl-carrier-protein] reductase (FAS2_7_2), EC 1.1.1.100
   3-oxohexadecanoyl-[acp] + NADPH_C21H30N7O17P3 <=> (R)-3-hydroxypalmitoyl-[acp] + NADP(+)_C21H28N7O17P3  (cytoplasm)
   Genes: FAS2 [YPL231W]

24. 3-oxoacyl-[acyl-carrier-protein] reductase (FAS2_8_2), EC 1.1.1.100
   3-oxostearoyl-[acp] + NADPH_C21H30N7O17P3 <=> 3-hydroxyoctadecanoyl-[acp] + NADP(+)_C21H28N7O17P3  (cytoplasm)
   Genes: FAS2 [YPL231W]

25. 3-hydroxyacyl-[acyl-carrier-protein] dehydrase (FAS1_8_1), EC 4.2.1.61
   3-hydroxyoctadecanoyl-[acp] => trans-octadec-2-enoyl-[acp]  (cytoplasm)
   Genes: FAS1 [YKL182W]

26. [Acyl-carrier-protein] acetyltransferase (FAS1_8_c), EC 2.3.1.38
   coenzyme A_C21H36N7O16P3S + stearoyl-[acp] <=> acyl-carrier protein_HSR + octadecanoyl-CoA_C39H70N7O17P3S  (cytoplasm)
   Genes: FAS1 [YKL182W]

27. [Acyl-carrier-protein] malonyltransferase (FAS1_1), EC 2.3.1.39
   acyl-carrier protein_HSR + malonyl-CoA_C24H38N7O19P3S <=> coenzyme A_C21H36N7O16P3S + malonyl-[acp]  (cytoplasm)
   Genes: FAS1 [YKL182W]

28. [Acyl-carrier-protein] acetyltransferase (FAS1_4_c), EC 2.3.1.38
   coenzyme A_C21H36N7O16P3S + decanoyl-[acp] <=> acyl-carrier protein_HSR + decanoyl-CoA_C31H54N7O17P3S  (cytoplasm)
   Genes: FAS1 [YKL182W]

29. [Acyl-carrier-protein] acetyltransferase (FAS1_5_c), EC 2.3.1.38
   coenzyme A_C21H36N7O16P3S + dodecanoyl-[acp] <=> acyl-carrier protein_HSR + lauroyl-CoA_C33H58N7O17P3S  (cytoplasm)
   Genes: FAS1 [YKL182W]

30. [Acyl-carrier-protein] acetyltransferase (FAS1_6_c), EC 2.3.1.38
   coenzyme A_C21H36N7O16P3S + tetradecanoyl-[acp] <=> acyl-carrier protein_HSR + myristoyl-CoA_C35H62N7O17P3S  (cytoplasm)
   Genes: FAS1 [YKL182W]

31. [Acyl-carrier-protein] acetyltransferase (FAS1_7_c), EC 2.3.1.38
   coenzyme A_C21H36N7O16P3S + hexadecanoyl-[acp] <=> acyl-carrier protein_HSR + palmitoyl-CoA_C37H66N7O17P3S  (cytoplasm)
   Genes: FAS1 [YKL182W]

32. [Acyl-carrier-protein] acetyltransferase (FAS1_s), EC 2.3.1.38
   acetyl-CoA_C23H38N7O17P3S + acyl-carrier protein_HSR <=> acetyl-[acp] + coenzyme A_C21H36N7O16P3S  (cytoplasm)
   Genes: FAS1 [YKL182W]

33. 3-oxoacyl-[acyl-carrier-protein] synthase (FAS2_1_1), EC 2.3.1.41
   acetyl-[acp] + malonyl-[acp] => CO2_CO2 + acetoacetyl-[acp] + acyl-carrier protein_HSR  (cytoplasm)
   Genes: FAS2 [YPL231W]

34. Acetyl-CoA carboxylase (ACC1), EC 6.4.1.2
   ATP_C10H16N5O13P3 + CO2_CO2 + acetyl-CoA_C23H38N7O17P3S <=> ADP_C10H15N5O10P2 + malonyl-CoA_C24H38N7O19P3S + phosphate_H3O4P  (cytoplasm)
   Genes: ACC1 [YNR016C]

35. 3-oxoacyl-[acyl-carrier-protein] synthase (FAS2_2_1), EC 2.3.1.41
   butyryl-[acp] + malonyl-[acp] => 3-oxohexanoyl-[acp] + CO2_CO2 + acyl-carrier protein_HSR  (cytoplasm)
   Genes: FAS2 [YPL231W]

36. 3-oxoacyl-[acyl-carrier-protein] synthase (FAS2_3_1), EC 2.3.1.41
   hexanoyl-[acp] + malonyl-[acp] => 3-oxooctanoyl-[acp] + CO2_CO2 + acyl-carrier protein_HSR  (cytoplasm)
   Genes: FAS2 [YPL231W]

37. 3-oxoacyl-[acyl-carrier-protein] synthase (FAS2_4_1), EC 2.3.1.41
   malonyl-[acp] + octanoyl-[acp] => 3-oxodecanoyl-[acp] + CO2_CO2 + acyl-carrier protein_HSR  (cytoplasm)
   Genes: FAS2 [YPL231W]

38. 3-oxoacyl-[acyl-carrier-protein] synthase (FAS2_5_1), EC 2.3.1.41
   decanoyl-[acp] + malonyl-[acp] => 3-oxododecanoyl-[acp] + CO2_CO2 + acyl-carrier protein_HSR  (cytoplasm)
   Genes: FAS2 [YPL231W]

39. 3-oxoacyl-[acyl-carrier-protein] synthase (FAS2_6_1), EC 2.3.1.41
   dodecanoyl-[acp] + malonyl-[acp] => 3-oxotetradecanoyl-[acp] + CO2_CO2 + acyl-carrier protein_HSR  (cytoplasm)
   Genes: FAS2 [YPL231W]

40. 3-oxoacyl-[acyl-carrier-protein] synthase (FAS2_7_1), EC 2.3.1.41
   malonyl-[acp] + tetradecanoyl-[acp] => 3-oxohexadecanoyl-[acp] + CO2_CO2 + acyl-carrier protein_HSR  (cytoplasm)
   Genes: FAS2 [YPL231W]

41. 3-oxoacyl-[acyl-carrier-protein] synthase (FAS2_8_1), EC 2.3.1.41
   hexadecanoyl-[acp] + malonyl-[acp] => 3-oxostearoyl-[acp] + CO2_CO2 + acyl-carrier protein_HSR  (cytoplasm)
   Genes: FAS2 [YPL231W]

42. Acyl-[acyl-carrier-protein] hydrolase (FAS1_8_f), EC 3.1.2.14
   stearoyl-[acp] => acyl-carrier protein_HSR + stearic acid_C18H36O2  (cytoplasm)
   Genes: FAS1 [YKL182W]

43. Acyl-[acyl-carrier-protein] hydrolase (FAS1_7_f), EC 3.1.2.14
   hexadecanoyl-[acp] => acyl-carrier protein_HSR + palmitic acid_C16H32O2  (cytoplasm)
   Genes: FAS1 [YKL182W]

44. Acyl-[acyl-carrier-protein] hydrolase (FAS1_6_f), EC 3.1.2.14
   tetradecanoyl-[acp] => acyl-carrier protein_HSR + myristic acid_C14H28O2  (cytoplasm)
   Genes: FAS1 [YKL182W]

45. Acyl-[acyl-carrier-protein] hydrolase (FAS1_5_f), EC 3.1.2.14
   dodecanoyl-[acp] => acyl-carrier protein_HSR + lauric acid_C12H24O2  (cytoplasm)
   Genes: FAS1 [YKL182W]

46. Acyl-[acyl-carrier-protein] hydrolase (FAS1_4_f), EC 3.1.2.14
   decanoyl-[acp] => acyl-carrier protein_HSR + decanoic acid_C10H20O2  (cytoplasm)
   Genes: FAS1 [YKL182W]

47. Lyso-phosphatidylcholine acyltransferase acyltransferase, yeast-specific (TAZ1)
   acyl CoAs + glycerophosphatidylcholine => coenzyme A_C21H36N7O16P3S + phosphatidylcholines_C10H19NO8PR2  (cytoplasm)
   Genes: TAZ1 [YPR140W]

Genes: ACC1, DAL7, MLS1, FAS1, FAS2, TAZ1